Phosphatidylcholine Biosynthesis PC(18:0/20:1(11Z)) (SMP0063837, PW064845)

Organism: Arabidopsis thaliana
Category: Metabolite Pathway / Metabolic

Summary
Phosphatidylcholines (PC) are a class of phospholipids that incorporate a phosphocholine headgroup into a diacylglycerol backbone. They are the most abundant phospholipid in eukaryotic cell membranes and has both structural and signalling roles. In eukaryotes, there exist two phosphatidylcholine biosynthesis pathways: the Kennedy pathway and the methylation pathway. The Kennedy pathway begins with the direct phosphorylation of free choline into phosphocholine followed by conversion into CDP-choline and subsequently phosphatidylcholine. It is the major synthesis route in animals. The methylation pathway involves the 3 successive methylations of phosphoethanolamine to form phosphocholine which is then funnelled into the Kennedy pathway to make phosphatidylcholine. In plants, phosphatidylcholine biosynthesis is implemented using a mix between the two pathways. An alternative of the methylation pathway uses phosphatidylethanolamine as a starting compound, but no enzyme has been found in Arabidopsis to catalyze the first methylation to form phosphatidyl-N-methylethanolamine. Many enzymes involved in this pathway are localized to the cell membrane but are not drawn as such for clarity. Instead, they are indicated with a dark green colour and appear to be free floating in the cytosol. The first reaction of the Kennedy pathway involves the membrane-localized enzyme choline/ethanolamine kinase catalyzing the conversion of choline into phosphocholine. Second, choline-phosphate cytidylyltransferase catalyzes the conversion of phosphocholine to CDP-choline. Last, choline/ethanolaminephosphotransferase, localized to the cell membrane, catalyzes phosphatidylcholine biosynthesis from CDP-choline. It requires either magnesium or manganese ions as cofactors. Note that phosphatidylcholine can be converted to either phosphocholine by a non-specific phospholipase or converted to choline by phospholipase D. Phosphocholine can also be converted to choline via phosphoethanolamine/phosphocholine phosphatase. The methylation pathway begins with serine decarboxylase catalyzing the biosynthesis of ethanolamine from serine. It requires pyridoxal 5'-phosphate as a cofactor. Next, choline/ethanolamine kinase, localized to the cell membrane, catalyzes the conversion of ethanolamine to phosphoethanolamine. Phosphoethanolamine N-methyltransferase (PEAMT), located in the cytosol, then catalyzes three sequential N-methylation steps to convert phosphoethanolamine to phosphocholine. PEAMT uses S-adenosyl-L-methionine as a methyl donor. Phosphocholine then enters the Kennedy pathway. Alternatively, in a subpathway parallel to the Kennedy pathway, phosphoethanolamine can be converted into phosphatidylethanolamine. Phosphatidylethanolamine is also synthesized from phosphatidylserine in the endoplasmic reticulum by phosphatidylserine decarboxylase. Note that phosphatidylethanolamine can be converted to either phosphoethanolamine by a non-specific phospholipase or converted to ethanolamine by phospholipase D. The two methylated intermediates N-methylethanolamine phosphate and N-dimethylethanolamine phosphate can also undergo reactions parallel to the Kennedy pathway to form the methylated intermediates of phosphatidylethanolamine (otherwise catalyzed by phosphatidyl-N-methylethanolamine N-methyltransferase, localized to the endoplasmic reticulum membrane, to form phosphatidylcholine).

Proteins
choline-phosphate cytidylyltransferase 1 (CCT1, Q9ZV56); choline/ethanolamine kinase (CK1, Q9M9H6); serine decarboxylase (EMB1075, Q9MA74); phosphoethanolamine/phosphocholine phosphatase (PEPC1, Q9FZ62); phosphoethanolamine N-methyltransferase 1 (XPL1, Q9FR44); phospholipase D alpha (PLDALPHA1, Q38882); phosphatidyl-N-methylethanolamine N-methyltransferase (PLMT, Q9SAH5); phosphatidylserine decarboxylase proenzyme 3 (PSD3, A4GNA8); non-specific phospholipase C4 (NPC4, Q9SRQ7); choline/ethanolaminephosphotransferase 1 (AAPT1, O82567); ethanolamine-phosphate cytidylyltransferase (PECT1, Q9ZVI9)

Metabolites
Adenosine diphosphate; Adenosine triphosphate; CDP-Choline; CDP-Ethanolamine; CDP-N-dimethylethanolamine; CDP-N-methylethanolamine; Carbon dioxide; Choline; Cytidine monophosphate; Cytidine triphosphate; DG(18:0/20:1(11Z)/0:0); Ethanolamine; Hydrogen Ion; L-Serine; N-dimethylethanolamine phosphate; N-methylethanolamine phosphate; O-Phosphoethanolamine; PA(18:0/20:1(11Z)); PC(18:0/20:1(11Z)); PE(18:0/20:1(11Z)); PE-NMe(18:0/20:1(11Z)); PE-NMe2(18:0/20:1(11Z)); PS(18:0/20:1(11Z)); Phosphorylcholine; Pyrophosphate; S-Adenosylhomocysteine; S-Adenosylmethionine; Water

Steps
1. Hydrogen Ion + L-Serine => Ethanolamine + Carbon dioxide; enzyme: serine decarboxylase (EMB1075); EC 4.1.1.-
2. Ethanolamine + Adenosine triphosphate => Adenosine diphosphate + Hydrogen Ion + O-Phosphoethanolamine; enzyme: choline/ethanolamine kinase (CK1); EC 2.7.1.82
3. O-Phosphoethanolamine + S-Adenosylmethionine => S-Adenosylhomocysteine + Hydrogen Ion + N-methylethanolamine phosphate; enzyme: phosphoethanolamine N-methyltransferase 1 (XPL1); EC 2.1.1.103
4. N-methylethanolamine phosphate + S-Adenosylmethionine => S-Adenosylhomocysteine + Hydrogen Ion + N-dimethylethanolamine phosphate; enzyme: phosphoethanolamine N-methyltransferase 1 (XPL1); EC 2.1.1.103
5. N-dimethylethanolamine phosphate + S-Adenosylmethionine => S-Adenosylhomocysteine + Hydrogen Ion + Phosphorylcholine; enzyme: phosphoethanolamine N-methyltransferase 1 (XPL1)
6. Water + Phosphorylcholine => Choline + Pyrophosphate; enzyme: phosphoethanolamine/phosphocholine phosphatase (PEPC1); EC 3.1.3.75
7. Choline + Adenosine triphosphate => Adenosine diphosphate + Phosphorylcholine; enzyme: choline/ethanolamine kinase (CK1)
8. Cytidine triphosphate + Phosphorylcholine => CDP-Choline + Pyrophosphate; enzyme: choline-phosphate cytidylyltransferase 1 (CCT1); EC 2.7.7.15
9. Cytidine triphosphate + Hydrogen Ion + N-dimethylethanolamine phosphate => CDP-N-dimethylethanolamine + Pyrophosphate; enzyme: choline-phosphate cytidylyltransferase 1 (CCT1); EC 2.7.7.-
10. Cytidine triphosphate + Hydrogen Ion + N-methylethanolamine phosphate => CDP-N-methylethanolamine + Pyrophosphate; enzyme: choline-phosphate cytidylyltransferase 1 (CCT1); EC 2.7.7.57
11. Cytidine triphosphate + O-Phosphoethanolamine => CDP-Ethanolamine + Pyrophosphate; enzyme: ethanolamine-phosphate cytidylyltransferase (PECT1); EC 2.7.7.14
12. PS(18:0/20:1(11Z)) => PE(18:0/20:1(11Z)) + Carbon dioxide; enzyme: phosphatidylserine decarboxylase proenzyme 3 (PSD3)
13. Transport: PE(18:0/20:1(11Z)) [Endoplasmic Reticulum] => PE(18:0/20:1(11Z)) [Cytoplasm]
14. Water + PE(18:0/20:1(11Z)) => O-Phosphoethanolamine + DG(18:0/20:1(11Z)/0:0); enzyme: non-specific phospholipase C4 (NPC4)
15. CDP-Ethanolamine + DG(18:0/20:1(11Z)/0:0) => Cytidine monophosphate + PE(18:0/20:1(11Z)); enzyme: choline/ethanolaminephosphotransferase 1 (AAPT1)
16. Water + PE(18:0/20:1(11Z)) => Ethanolamine + PA(18:0/20:1(11Z)); enzyme: phospholipase D alpha (PLDALPHA1)
17. CDP-N-dimethylethanolamine + DG(18:0/20:1(11Z)/0:0) => Cytidine monophosphate + PE-NMe2(18:0/20:1(11Z)) + Hydrogen Ion; enzyme: choline/ethanolaminephosphotransferase 1 (AAPT1); EC 2.7.8.-
18. Transport: PE-NMe2(18:0/20:1(11Z)) [Cytoplasm] => PE-NMe2(18:0/20:1(11Z)) [Endoplasmic Reticulum]
19. PE-NMe2(18:0/20:1(11Z)) + S-Adenosylmethionine => S-Adenosylhomocysteine + PC(18:0/20:1(11Z)); enzyme: phosphatidyl-N-methylethanolamine N-methyltransferase (PLMT)
20. Transport: PC(18:0/20:1(11Z)) [Endoplasmic Reticulum] => PC(18:0/20:1(11Z)) [Cytoplasm]
21. Water + PC(18:0/20:1(11Z)) => PA(18:0/20:1(11Z)) + Hydrogen Ion + Choline; enzyme: phospholipase D alpha (PLDALPHA1)
22. Water + PC(18:0/20:1(11Z)) => Phosphorylcholine + DG(18:0/20:1(11Z)/0:0); enzyme: non-specific phospholipase C4 (NPC4)
23. CDP-Choline + DG(18:0/20:1(11Z)/0:0) => Cytidine monophosphate + Hydrogen Ion + PC(18:0/20:1(11Z)); enzyme: choline/ethanolaminephosphotransferase 1 (AAPT1); EC 2.7.8.2
24. CDP-N-methylethanolamine + DG(18:0/20:1(11Z)/0:0) => Cytidine monophosphate + Hydrogen Ion + PE-NMe(18:0/20:1(11Z)); enzyme: choline/ethanolaminephosphotransferase 1 (AAPT1); EC 2.7.8.-
25. Transport: PE-NMe(18:0/20:1(11Z)) [Cytoplasm] => PE-NMe(18:0/20:1(11Z)) [Endoplasmic Reticulum]
26. PE-NMe(18:0/20:1(11Z)) + S-Adenosylmethionine => S-Adenosylhomocysteine + PE-NMe2(18:0/20:1(11Z)); enzyme: phosphatidyl-N-methylethanolamine N-methyltransferase (PLMT)

References
PMID 25966764, PMID 22024570, PMID 22791820, PMID 17189343, PMID 22303259, PMID 15147879, PMID 11461929, PMID 23995083